Pathway: Oxidative phosphorylation - Thermotoga maritima Tma200
KEGG pathway tmx00190
Organism: Thermotoga maritima Tma200 (Prokaryotes > Bacteria > Thermotogota > Thermotoga)
The steps and any description are KEGG's general ones. This genome's genes are matched to them by orthology.
Class: Metabolism > Energy metabolism

Reactions:
- Ubiquinone + NADH + H+ => Ubiquinol + NAD+. Ubiquinone + NADH + H+ + 4 H+ <=> Ubiquinol + NAD+ + 4 H+ (R11945, EC 7.1.1.2). Catalysed by NADH-quinone oxidoreductase subunit B: THMC_1240; NADH-quinone oxidoreductase subunit C: THMC_1241; NADH-quinone oxidoreductase subunit D: THMC_1242; NADH-quinone oxidoreductase subunit E: THMC_0008, THMC_0234; NADH-quinone oxidoreductase subunit F: THMC_0006, THMC_0235; NADH-quinone oxidoreductase subunit H: THMC_1239.

Other genes on the map:
- THMC_1652: ATP F0F1 synthase subunit alpha [K02111; EC 7.1.2.2, 7.2.2.1]
- THMC_1650: ATP F0F1 synthase subunit beta [K02112; EC 7.1.2.2, 7.2.2.1]
- THMC_1651: ATP synthase F1 subunit gamma [K02115]
- THMC_1653: ATP F0F1 synthase subunit delta [K02113]
- atpC (THMC_1649): ATP synthase F0F1 subunit epsilon [K02114]
- THMC_1656: ATP synthase F0F1 subunit A [K02108]
- THMC_1654: ATP synthase subunit B [K02109]
- THMC_1655: ATP F0F1 synthase subunit C [K02110]
- THMC_0602: inorganic pyrophosphatase [K15986; EC 3.6.1.1]

Modules complete in this genome:
- F-type ATPase, prokaryotes and chloroplasts (M00157)
